One subsystem of Tepidimicrobiaceae_MAG_07_testmultiplegenomes (TheMEMOLab/SalmonMicrobialGenomeAtlas_SMGA), a genome-scale metabolic model of an organism or community that the file does not name: 5 reactions and 2 genes.

- O2 + Pyridoxine 5-phosphate → Hydrogen peroxide + Pyridoxal 5-phosphate in the cytosol. Pyridoxine 5-Phosphate Oxidase, encoded by Tepidimicrobiaceae_MAG_07__testmultiplegenomes.RAST.CDS.231.
- H2O + Pyridoxal 5-phosphate → phosphate + Pyridoxal in the cytosol. Pyridoxal 5-Phosphate Phosphatase (EC 3.1.3.74), encoded by Tepidimicrobiaceae_MAG_07__testmultiplegenomes.RAST.CDS.3278.
- ATP + Pyridoxal → ADP + H+ + Pyridoxal 5-phosphate in the cytosol. Pyridoxal Kinase (EC 2.7.1.35), no gene assigned.
- NAD+ + Pyridoxine 5-phosphate → H+ + NADH + Pyridoxal 5-phosphate in the cytosol. pyridoxine 5-phosphate oxidase (anaerboic, no gene assigned.
- H2O + O2 + Pyridoxamine 5-phosphate → Hydrogen peroxide + Ammonium + Pyridoxal 5-phosphate in the cytosol. Pyridoxamine 5-Phosphate Oxidase, encoded by Tepidimicrobiaceae_MAG_07__testmultiplegenomes.RAST.CDS.231.

Genes: Tepidimicrobiaceae_MAG_07__testmultiplegenomes.RAST.CDS.231, Tepidimicrobiaceae_MAG_07__testmultiplegenomes.RAST.CDS.3278

Subsystem: Vitamin B6 metabolism